Biotin metabolism - Klebsiella pneumoniae 30684/NJST258_2
KEGG pathway kps00780
Organism: Klebsiella pneumoniae 30684/NJST258_2 (Prokaryotes > Bacteria > Enterobacteria > Klebsiella)
Derived from the reference map by orthology, which does not show that the pathway is active here.
Class: Metabolism > Metabolism of cofactors and vitamins

Biotin (vitamin H or vitamin B7) is the essential cofactor of biotin-dependent carboxylases, such as pyruvate carboxylase and acetyl-CoA carboxylase. Mammals cannot synthesize biotin, while in bacteria, fungi, and plants it is synthesized from pimelate thioester through different pathways. In E. coli and many organisms, pimelate thioester is derived from malonyl-ACP. The pathway starts with the methylation to malonyl-ACP methyl ester, followed by the fatty acid chain elongation cycle to form pimeloyl-ACP methyl ester, which is then demethylated to form pimeloyl-ACP. Pimeloyl-ACP is converted to biotin through the final four steps in the biotin bicyclic ring assembly, which are conserved among biotin-producing organisms. In B. subtilis, biotin is derived from pimeloyl-ACP formed by oxidative cleavage of long-chain acyl-ACPs. Some bacteria synthesize biotin from pimeloyl-CoA derived from pimelate. Biotin is covalently attached to biotin-dependent carboxylase by biotin protein ligase, also known as holocarboxylase synthase in mammals, to form an active holocarboxylase. After degradation of the biotinylated carboxylase into biocytin, it is further degraded by biotinidase to release free biotin, which is recycled in holocarboxylase synthesis. Biotin is catabolized by beta-oxidation of the valeric acid side chain or oxidation of sulfur in the heterocyclic ring.

Pimeloyl-ACP biosynthesis, BioC-BioH pathway, malonyl-ACP => pimeloyl-ACP (module M00572, complete in this genome)
(1) Malonyl-[acyl-carrier protein] => Malonyl-[acp] methyl ester. S-Adenosyl-L-methionine + Malonyl-[acyl-carrier protein] <=> S-Adenosyl-L-homocysteine + Malonyl-[acp] methyl ester (R09543, EC 2.1.1.197). Catalysed by malonyl-CoA O-methyltransferase: KPNJ2_03773.
(2) Malonyl-[acp] methyl ester => 3-Ketoglutaryl-[acp] methyl ester. Malonyl-[acp] methyl ester + Malonyl-[acyl-carrier protein] <=> 3-Ketoglutaryl-[acp] methyl ester + CO2 + Acyl-carrier protein (R10115, EC 2.3.1.179, 2.3.1.41). Catalysed by 3-oxoacyl-[acyl-carrier-protein] synthase I: KPNJ2_01594; 3-oxoacyl-[acyl-carrier-protein] synthase II: KPNJ2_02669, KPNJ2_03424.
(3) 3-Ketoglutaryl-[acp] methyl ester => 3-Hydroxyglutaryl-[acp] methyl ester. 3-Ketoglutaryl-[acp] methyl ester + NADPH + H+ <=> 3-Hydroxyglutaryl-[acp] methyl ester + NADP+ (R10116, EC 1.1.1.100). Catalysed by 3-oxoacyl-[acyl-carrier protein] reductase: KPNJ2_04409, KPNJ2_02761, KPNJ2_03426, KPNJ2_04006.
(4) 3-Hydroxyglutaryl-[acp] methyl ester => Enoylglutaryl-[acp] methyl ester. 3-Hydroxyglutaryl-[acp] methyl ester <=> Enoylglutaryl-[acp] methyl ester + H2O (R10117, EC 4.2.1.59). Catalysed by 3-hydroxyacyl-[acyl-carrier-protein] dehydratase: KPNJ2_04479.
(5) Enoylglutaryl-[acp] methyl ester => Glutaryl-[acp] methyl ester. Enoylglutaryl-[acp] methyl ester + NADPH + H+ <=> Glutaryl-[acp] methyl ester + NADP+ (R10118, EC 1.3.1.10). Catalysed by enoyl-[acyl-carrier protein] reductase I: KPNJ2_03206.
(6) Glutaryl-[acp] methyl ester => 3-Ketopimeloyl-[acp] methyl ester. Glutaryl-[acp] methyl ester + Malonyl-[acyl-carrier protein] <=> 3-Ketopimeloyl-[acp] methyl ester + CO2 + Acyl-carrier protein (R10119, EC 2.3.1.179, 2.3.1.41). Catalysed by 3-oxoacyl-[acyl-carrier-protein] synthase I: KPNJ2_01594; 3-oxoacyl-[acyl-carrier-protein] synthase II: KPNJ2_02669, KPNJ2_03424.
(7) 3-Ketopimeloyl-[acp] methyl ester => 3-Hydroxypimeloyl-[acp] methyl ester. 3-Ketopimeloyl-[acp] methyl ester + NADPH + H+ <=> 3-Hydroxypimeloyl-[acp] methyl ester + NADP+ (R10120, EC 1.1.1.100). Catalysed by 3-oxoacyl-[acyl-carrier protein] reductase: KPNJ2_04409, KPNJ2_02761, KPNJ2_03426, KPNJ2_04006.
(8) 3-Hydroxypimeloyl-[acp] methyl ester => Enoylpimeloyl-[acp] methyl ester. 3-Hydroxypimeloyl-[acp] methyl ester <=> Enoylpimeloyl-[acp] methyl ester + H2O (R10121, EC 4.2.1.59). Catalysed by 3-hydroxyacyl-[acyl-carrier-protein] dehydratase: KPNJ2_04479.
(9) Enoylpimeloyl-[acp] methyl ester => Pimeloyl-[acyl-carrier protein] methyl ester. Enoylpimeloyl-[acp] methyl ester + NADPH + H+ <=> Pimeloyl-[acyl-carrier protein] methyl ester + NADP+ (R10122, EC 1.3.1.10). Catalysed by enoyl-[acyl-carrier protein] reductase I: KPNJ2_03206.
(10) Pimeloyl-[acyl-carrier protein] methyl ester => Pimeloyl-[acyl-carrier protein]. Pimeloyl-[acyl-carrier protein] methyl ester + H2O <=> Pimeloyl-[acyl-carrier protein] + Methanol (R09725, EC 3.1.1.85). Catalysed by pimeloyl-[acyl-carrier protein] methyl ester esterase: KPNJ2_00352.

Biotin biosynthesis, pimeloyl-ACP/CoA => biotin (module M00123, complete in this genome)
(1) Pimeloyl-[acyl-carrier protein] => 8-Amino-7-oxononanoate. Pimeloyl-[acyl-carrier protein] + L-Alanine <=> 8-Amino-7-oxononanoate + Acyl-carrier protein + CO2 (R10124, EC 2.3.1.47). Catalysed by 8-amino-7-oxononanoate synthase: KPNJ2_03774.
(2) New starting compound: Pimeloyl-CoA => 8-Amino-7-oxononanoate. Pimeloyl-CoA + L-Alanine <=> 8-Amino-7-oxononanoate + CoA + CO2 (R03210, EC 2.3.1.47). Catalysed by 8-amino-7-oxononanoate synthase: KPNJ2_03774.
(3) 8-Amino-7-oxononanoate => 7,8-Diaminononanoate. S-Adenosyl-L-methionine + 8-Amino-7-oxononanoate <=> S-Adenosyl-4-methylthio-2-oxobutanoate + 7,8-Diaminononanoate (R03231, EC 2.6.1.62). Catalysed by adenosylmethionine---8-amino-7-oxononanoate aminotransferase: KPNJ2_03776.
(4) 7,8-Diaminononanoate => Dethiobiotin. ATP + 7,8-Diaminononanoate + CO2 <=> ADP + Orthophosphate + Dethiobiotin (R03182, EC 6.3.3.3). Catalysed by dethiobiotin synthetase: KPNJ2_03772.
(5) Dethiobiotin => Biotin. Dethiobiotin + Sulfur donor + 2 S-Adenosyl-L-methionine + 2 e- + 2 H+ <=> Biotin + 2 L-Methionine + 2 5'-Deoxyadenosine (R01078, EC 2.8.1.6). Catalysed by biotin synthase: KPNJ2_03775.

Further reactions
  8-Amino-7-(carboxyamino)nonanoate => Dethiobiotin. 8-Amino-7-(carboxyamino)nonanoate + ATP <=> Dethiobiotin + ADP + Orthophosphate (R12934, EC 6.3.3.3). Catalysed by dethiobiotin synthetase: KPNJ2_03772.
  Biotin => Biotinyl-5'-AMP. ATP + Biotin <=> Diphosphate + Biotinyl-5'-AMP (R01074, EC 6.3.4.15). Catalysed by BirA family transcriptional regulator, biotin operon repressor / biotin---[acetyl-CoA-carboxylase] ligase: KPNJ2_00451.
  Biotinyl-5'-AMP => Holo-[carboxylase]. Biotinyl-5'-AMP + Apo-[carboxylase] <=> AMP + Holo-[carboxylase] (R05145, EC 6.3.4.15). Catalysed by BirA family transcriptional regulator, biotin operon repressor / biotin---[acetyl-CoA-carboxylase] ligase: KPNJ2_00451.
  Biotin sulfoxide => Biotin. Biotin sulfoxide + NADPH + H+ <=> Biotin + NADP+ + H2O (R10127, EC 1.-.-.-). Catalysed by biotin/methionine sulfoxide reductase: KPNJ2_00215, KPNJ2_03928.

Modules complete in this genome
  Biotin biosynthesis, pimeloyl-ACP/CoA => biotin (M00123)
  Pimeloyl-ACP biosynthesis, BioC-BioH pathway, malonyl-ACP => pimeloyl-ACP (M00572)
